Arginine biosynthesis - Limnohabitans sp. INBF002
KEGG pathway limi00220
Organism: Limnohabitans sp. INBF002 (Prokaryotes > Bacteria > Betaproteobacteria > Limnohabitans)
Genes are placed on KEGG's reference pathway by orthology. The organism may not use every step.
Only part of this genome's gene assignments is listed here.
Class: Metabolism > Amino acid metabolism

Ornithine biosynthesis, glutamate => ornithine (module M00028, complete in this genome)
(1) L-Glutamate => N-Acetyl-L-glutamate. Acetyl-CoA + L-Glutamate <=> CoA + N-Acetyl-L-glutamate (R00259, EC 2.3.1.1). Catalysed by glutamate N-acetyltransferase / amino-acid N-acetyltransferase: argJ (LINBF2_22060); amino-acid N-acetyltransferase: argA (LINBF2_14720).
(2) N-Acetyl-L-glutamate => N-Acetyl-L-glutamate 5-phosphate. ATP + N-Acetyl-L-glutamate <=> ADP + N-Acetyl-L-glutamate 5-phosphate (R02649, EC 2.7.2.8). Catalysed by acetylglutamate kinase: argB (LINBF2_02780).
(3) N-Acetyl-L-glutamate 5-phosphate => N-Acetyl-L-glutamate 5-semialdehyde. N-Acetyl-L-glutamate 5-semialdehyde + Orthophosphate + NADP+ <=> N-Acetyl-L-glutamate 5-phosphate + NADPH + H+ (R03443, EC 1.2.1.38). Catalysed by N-acetyl-gamma-glutamyl-phosphate reductase: argC2 (LINBF2_25100).
(4) N-Acetyl-L-glutamate 5-semialdehyde => N-Acetylornithine. N-Acetylornithine + 2-Oxoglutarate <=> N-Acetyl-L-glutamate 5-semialdehyde + L-Glutamate (R02283, EC 2.6.1.11). Catalysed by acetylornithine/N-succinyldiaminopimelate aminotransferase: argD (LINBF2_18300).
(5) N-Acetylornithine <=> L-Ornithine. N-Acetylornithine + L-Glutamate <=> L-Ornithine + N-Acetyl-L-glutamate (R02282, EC 2.3.1.35). Catalysed by glutamate N-acetyltransferase / amino-acid N-acetyltransferase: argJ.

Arginine biosynthesis, ornithine => arginine (module M00844, complete in this genome)
(1) Carbamoyl phosphate + L-Ornithine => L-Citrulline. Carbamoyl phosphate + L-Ornithine <=> Orthophosphate + L-Citrulline (R01398, EC 2.1.3.3). Catalysed by ornithine carbamoyltransferase: argF (LINBF2_18310).
(2) L-Citrulline + L-Aspartate => N-(L-Arginino)succinate. ATP + L-Citrulline + L-Aspartate <=> AMP + Diphosphate + N-(L-Arginino)succinate (R01954, EC 6.3.4.5). Catalysed by argininosuccinate synthase: argG (LINBF2_06840).
(3) N-(L-Arginino)succinate => L-Arginine + Fumarate. N-(L-Arginino)succinate <=> Fumarate + L-Arginine (R01086, EC 4.3.2.1). Catalysed by argininosuccinate lyase: argH (LINBF2_20360).

Ornithine-ammonia cycle (module M00978, partly present)
(1) Ammonia => L-Glutamine. ATP + L-Glutamate + Ammonia <=> ADP + Orthophosphate + L-Glutamine (R00253, EC 6.3.1.2). Catalysed by glutamine synthetase: glnA (LINBF2_17150).
(2) L-Glutamine => Carbamoyl phosphate. 2 ATP + L-Glutamine + HCO3- + H2O <=> 2 ADP + Orthophosphate + L-Glutamate + Carbamoyl phosphate (R00575, EC 6.3.5.5). Catalysed by carbamoyl-phosphate synthase large subunit: carB (LINBF2_10960); carbamoyl-phosphate synthase small subunit: carA (LINBF2_10950).
(3) Carbamoyl phosphate => L-Citrulline. Reaction R01398 (argF), as in step 1 of module M00844.
(4) L-Citrulline => N-(L-Arginino)succinate. Reaction R01954 (argG), as in step 2 of module M00844.
(5) N-(L-Arginino)succinate => L-Arginine. Reaction R01086 (argH), as in step 3 of module M00844.
(6) L-Arginine => CO2 + Ammonia. Reaction R13308.

Further reactions
- L-Glutamine => Ammonia. L-Glutamine + H2O <=> L-Glutamate + Ammonia (R00256, EC 6.3.5.5). Catalysed by carbamoyl-phosphate synthase large subunit: carB; carbamoyl-phosphate synthase small subunit: carA.
- Urea => Ammonia + HCO3-. Urea + 2 H2O <=> HCO3- + 2 Ammonia (R13420, EC 3.5.1.5). Catalysed by urease subunit alpha: ureC (LINBF2_00910); urease subunit beta: ureB (LINBF2_00900); urease subunit gamma: ureA (LINBF2_00880).

Modules complete in this genome
- Ornithine biosynthesis, glutamate => ornithine (M00028)
- Arginine biosynthesis, ornithine => arginine (M00844)
